Phosphonate and phosphinate metabolism - Aeromonas hydrophila AL06-06
KEGG pathway ahh00440
Organism: Aeromonas hydrophila AL06-06 (Prokaryotes > Bacteria > other Gammaproteobacteria > Aeromonas)
Derived from the reference map by orthology, which does not show that the pathway is active here.
Only part of this genome's gene assignments is listed here.
Class: Metabolism > Metabolism of other amino acids

[Reactions]
Phosphonoacetaldehyde => Acetaldehyde. Phosphonoacetaldehyde + H2O <=> Acetaldehyde + Orthophosphate (R00747, EC 3.11.1.1). Catalysed by phosphonoacetaldehyde hydrolase: RY45_10400.
2-Aminoethylphosphonate => Phosphonoacetaldehyde. 2-Aminoethylphosphonate + Pyruvate <=> Phosphonoacetaldehyde + L-Alanine (R04152, EC 2.6.1.37). Catalysed by 2-aminoethylphosphonate-pyruvate transaminase: RY45_10390.
(1R)-(2-Amino-1-hydroxyethyl)phosphonate => Phosphonoacetaldehyde. (1R)-(2-Amino-1-hydroxyethyl)phosphonate <=> Phosphonoacetaldehyde + Ammonia (R13195, EC 4.3.1.33). Catalysed by (R)-1-hydroxy-2-aminoethylphosphonate ammonia-lyase: RY45_10395.
